A KEGG organism pathway
Organism: Microcystis panniformis (Prokaryotes > Bacteria > Cyanobacteriota > Microcystis)
Projected from a reference pathway through KEGG orthologs, so not all of it need apply to this organism.

Reaction sequence 1:
1. Pyruvate => (S)-2-Acetolactate. (S)-2-Acetolactate + CO2 <=> 2 Pyruvate (R00226, EC 2.2.1.6). Catalysed by acetolactate synthase I/II/III large subunit: VL20_1361, VL20_5861; acetolactate synthase I/III small subunit: VL20_3449.
2. (S)-2-Acetolactate <=> 3-Hydroxy-3-methyl-2-oxobutanoic acid (R05071, EC 1.1.1.86). Catalysed by ketol-acid reductoisomerase: VL20_6488.
3. 3-Hydroxy-3-methyl-2-oxobutanoic acid => (R)-2,3-Dihydroxy-3-methylbutanoate. (R)-2,3-Dihydroxy-3-methylbutanoate + NADP+ <=> 3-Hydroxy-3-methyl-2-oxobutanoic acid + NADPH + H+ (R04440, EC 1.1.1.86). Catalysed by ketol-acid reductoisomerase: VL20_6488.
  Alternative to steps 2-3: (S)-2-Acetolactate => (R)-2,3-Dihydroxy-3-methylbutanoate. (R)-2,3-Dihydroxy-3-methylbutanoate + NADP+ <=> (S)-2-Acetolactate + NADPH + H+ (R04439, EC 1.1.1.86). Catalysed by ketol-acid reductoisomerase: VL20_6488.
4. (R)-2,3-Dihydroxy-3-methylbutanoate => 3-Methyl-2-oxobutanoic acid. (R)-2,3-Dihydroxy-3-methylbutanoate <=> 3-Methyl-2-oxobutanoic acid + H2O (R04441, EC 4.2.1.9). Catalysed by dihydroxy-acid dehydratase: VL20_5261.
5. 3-Methyl-2-oxobutanoic acid <=> L-Valine. L-Valine + 2-Oxoglutarate <=> 3-Methyl-2-oxobutanoic acid + L-Glutamate (R01214, EC 2.6.1.42). Catalysed by branched-chain amino acid aminotransferase: VL20_5615.
6. New starting compound: 2-Oxobutanoate => (S)-2-Aceto-2-hydroxybutanoate. Pyruvate + 2-Oxobutanoate <=> (S)-2-Aceto-2-hydroxybutanoate + CO2 (R08648, EC 2.2.1.6). Catalysed by acetolactate synthase I/II/III large subunit: VL20_1361, VL20_5861; acetolactate synthase I/III small subunit: VL20_3449.
7. (S)-2-Aceto-2-hydroxybutanoate <=> (R)-3-Hydroxy-3-methyl-2-oxopentanoate (R05069, EC 1.1.1.86). Catalysed by ketol-acid reductoisomerase: VL20_6488.
8. (R)-3-Hydroxy-3-methyl-2-oxopentanoate => (R)-2,3-Dihydroxy-3-methylpentanoate. (R)-2,3-Dihydroxy-3-methylpentanoate + NADP+ <=> (R)-3-Hydroxy-3-methyl-2-oxopentanoate + NADPH + H+ (R05068, EC 1.1.1.86). Catalysed by ketol-acid reductoisomerase: VL20_6488.
9. (R)-2,3-Dihydroxy-3-methylpentanoate => (S)-3-Methyl-2-oxopentanoic acid. (R)-2,3-Dihydroxy-3-methylpentanoate <=> (S)-3-Methyl-2-oxopentanoic acid + H2O (R05070, EC 4.2.1.9). Catalysed by dihydroxy-acid dehydratase: VL20_5261.
10. (S)-3-Methyl-2-oxopentanoic acid <=> L-Isoleucine. L-Isoleucine + 2-Oxoglutarate <=> (S)-3-Methyl-2-oxopentanoic acid + L-Glutamate (R02199, EC 2.6.1.42). Catalysed by branched-chain amino acid aminotransferase: VL20_5615.

Reaction sequence 2:
1. Oxaloacetate + Acetyl-CoA => Citrate. Citrate + CoA <=> Acetyl-CoA + H2O + Oxaloacetate (R00351, EC 2.3.3.5). Catalysed by 2-methylcitrate synthase: VL20_1298.
2. Citrate => Isocitrate. Citrate <=> cis-Aconitate + H2O (R01325, EC 4.2.1.3). Catalysed by aconitate hydratase 2 / 2-methylisocitrate dehydratase: VL20_2284. Then: Isocitrate <=> cis-Aconitate + H2O (R01900, EC 4.2.1.3). Catalysed by aconitate hydratase 2 / 2-methylisocitrate dehydratase: VL20_2284. Alternatively: Citrate <=> Isocitrate (R01324, EC 4.2.1.3). Catalysed by aconitate hydratase 2 / 2-methylisocitrate dehydratase: VL20_2284.
3. Isocitrate => 2-Oxoglutarate. Isocitrate + NADP+ <=> Oxalosuccinate + NADPH + H+ (R01899, EC 1.1.1.42). Catalysed by isocitrate dehydrogenase: VL20_2156. Then: Oxalosuccinate <=> 2-Oxoglutarate + CO2 (R00268, EC 1.1.1.42). Catalysed by isocitrate dehydrogenase: VL20_2156. Alternatively: Isocitrate + NADP+ <=> 2-Oxoglutarate + CO2 + NADPH + H+ (R00267, EC 1.1.1.42). Catalysed by isocitrate dehydrogenase: VL20_2156. Alternatively: Isocitrate + NAD+ <=> 2-Oxoglutarate + CO2 + NADH + H+ (R00709, EC 1.1.1.41). Catalysed by isocitrate dehydrogenase (NAD+): VL20_4668.

Reaction sequence 3:
1. 3-Methyl-2-oxobutanoic acid + Acetyl-CoA => alpha-Isopropylmalate. alpha-Isopropylmalate + CoA <=> Acetyl-CoA + 3-Methyl-2-oxobutanoic acid + H2O (R01213, EC 2.3.3.13). Catalysed by 2-isopropylmalate synthase: VL20_2044, VL20_6414.
2. alpha-Isopropylmalate => (2R,3S)-3-Isopropylmalate. alpha-Isopropylmalate <=> 2-Isopropylmaleate + H2O (R03968, EC 4.2.1.33). Catalysed by 3-isopropylmalate/(R)-2-methylmalate dehydratase large subunit: VL20_1518; 3-isopropylmalate/(R)-2-methylmalate dehydratase small subunit: VL20_4817. Then: (2R,3S)-3-Isopropylmalate <=> 2-Isopropylmaleate + H2O (R04001, EC 4.2.1.33). Catalysed by 3-isopropylmalate/(R)-2-methylmalate dehydratase large subunit: VL20_1518; 3-isopropylmalate/(R)-2-methylmalate dehydratase small subunit: VL20_4817.
3. (2R,3S)-3-Isopropylmalate => 4-Methyl-2-oxopentanoate. (2R,3S)-3-Isopropylmalate + NAD+ <=> (2S)-2-Isopropyl-3-oxosuccinate + NADH + H+ (R04426, EC 1.1.1.85). Catalysed by 3-isopropylmalate dehydrogenase: VL20_6118. Then: 4-Methyl-2-oxopentanoate + CO2 <=> (2S)-2-Isopropyl-3-oxosuccinate (R01652). Non-enzymatic.

Reaction sequence 4:
1. Pyruvate + Thiamin diphosphate => 2-(alpha-Hydroxyethyl)thiamine diphosphate. Pyruvate + Thiamin diphosphate <=> 2-(alpha-Hydroxyethyl)thiamine diphosphate + CO2 (R00014, EC 1.2.4.1, 2.2.1.6). Catalysed by pyruvate dehydrogenase E1 component subunit alpha: VL20_2564; pyruvate dehydrogenase E1 component subunit beta: VL20_1263; acetolactate synthase I/II/III large subunit: VL20_1361, VL20_5861; acetolactate synthase I/III small subunit: VL20_3449.
2. 2-(alpha-Hydroxyethyl)thiamine diphosphate + Enzyme N6-(lipoyl)lysine <=> [Dihydrolipoyllysine-residue acetyltransferase] S-acetyldihydrolipoyllysine + Thiamin diphosphate (R03270, EC 1.2.4.1). Catalysed by pyruvate dehydrogenase E1 component subunit alpha: VL20_2564; pyruvate dehydrogenase E1 component subunit beta: VL20_1263.
3. [Dihydrolipoyllysine-residue acetyltransferase] S-acetyldihydrolipoyllysine => Acetyl-CoA + Enzyme N6-(dihydrolipoyl)lysine. Acetyl-CoA + Enzyme N6-(dihydrolipoyl)lysine <=> CoA + [Dihydrolipoyllysine-residue acetyltransferase] S-acetyldihydrolipoyllysine (R02569, EC 2.3.1.12). Catalysed by pyruvate dehydrogenase E2 component (dihydrolipoyllysine-residue acetyltransferase): VL20_732.
  Alternative to steps 1-3: Pyruvate => Acetyl-CoA. Pyruvate + CoA + NAD+ <=> Acetyl-CoA + CO2 + NADH + H+ (R00209, EC 1.2.1.104). Catalysed by pyruvate dehydrogenase E1 component subunit alpha: VL20_2564; pyruvate dehydrogenase E1 component subunit beta: VL20_1263; dihydrolipoyl dehydrogenase: VL20_5845; pyruvate dehydrogenase E2 component (dihydrolipoyllysine-residue acetyltransferase): VL20_732. Alternatively: 2 Reduced ferredoxin + Acetyl-CoA + CO2 + 2 H+ <=> 2 Oxidized ferredoxin + Pyruvate + CoA (R01196, EC 1.2.7.1). Catalysed by pyruvate-ferredoxin/flavodoxin oxidoreductase: VL20_5510. Alternatively: Pyruvate + CoA + Oxidized flavodoxin <=> Acetyl-CoA + CO2 + Reduced flavodoxin (R10866, EC 1.2.8.1). Catalysed by pyruvate-ferredoxin/flavodoxin oxidoreductase: VL20_5510.
4. Enzyme N6-(dihydrolipoyl)lysine => Enzyme N6-(lipoyl)lysine. Enzyme N6-(dihydrolipoyl)lysine + NAD+ <=> Enzyme N6-(lipoyl)lysine + NADH + H+ (R07618, EC 1.8.1.4). Catalysed by dihydrolipoyl dehydrogenase: VL20_5845.

Reaction sequence 5 (genes listed for only part of it):
1. L-Glutamate => N-Acetyl-L-glutamate. Acetyl-CoA + L-Glutamate <=> CoA + N-Acetyl-L-glutamate (R00259, EC 2.3.1.1). Catalysed by glutamate N-acetyltransferase / amino-acid N-acetyltransferase: VL20_1502.
2. N-Acetyl-L-glutamate => N-Acetyl-L-glutamate 5-phosphate. ATP + N-Acetyl-L-glutamate <=> ADP + N-Acetyl-L-glutamate 5-phosphate (R02649, EC 2.7.2.8). Catalysed by acetylglutamate kinase: VL20_4022.
3. N-Acetyl-L-glutamate 5-phosphate => N-Acetyl-L-glutamate 5-semialdehyde. N-Acetyl-L-glutamate 5-semialdehyde + Orthophosphate + NADP+ <=> N-Acetyl-L-glutamate 5-phosphate + NADPH + H+ (R03443, EC 1.2.1.38). Catalysed by N-acetyl-gamma-glutamyl-phosphate reductase: VL20_4512.
4. N-Acetyl-L-glutamate 5-semialdehyde => N-Acetylornithine. Reaction R02283. No gene is listed for this step.
5. N-Acetylornithine => L-Ornithine. N-Acetylornithine + L-Glutamate <=> L-Ornithine + N-Acetyl-L-glutamate (R02282, EC 2.3.1.35). Catalysed by glutamate N-acetyltransferase / amino-acid N-acetyltransferase: VL20_1502.

Reaction sequence 6 (genes listed for only part of it):
1. Pyruvate => (R)-2-Methylmalate. Reaction R07399. No gene is listed for this step.
2. (R)-2-Methylmalate => 2-Methylmaleate. (R)-2-Methylmalate <=> 2-Methylmaleate + H2O (R03896, EC 4.2.1.35). Catalysed by 3-isopropylmalate/(R)-2-methylmalate dehydratase large subunit: VL20_1518; 3-isopropylmalate/(R)-2-methylmalate dehydratase small subunit: VL20_4817.
3. 2-Methylmaleate => D-erythro-3-Methylmalate. 2-Methylmaleate + H2O <=> D-erythro-3-Methylmalate (R03898, EC 4.2.1.35). Catalysed by 3-isopropylmalate/(R)-2-methylmalate dehydratase large subunit: VL20_1518; 3-isopropylmalate/(R)-2-methylmalate dehydratase small subunit: VL20_4817.
4. D-erythro-3-Methylmalate => 2-Oxobutanoate. 2-Oxobutanoate + CO2 + NADH + H+ <=> D-erythro-3-Methylmalate + NAD+ (R00994, EC 1.1.1.85). Catalysed by 3-isopropylmalate dehydrogenase: VL20_6118.

Further reactions:
  L-Aspartate => 4-Phospho-L-aspartate. ATP + L-Aspartate <=> ADP + 4-Phospho-L-aspartate (R00480, EC 2.7.2.4). Catalysed by aspartate kinase: VL20_2793.
  4-Phospho-L-aspartate => L-Aspartate 4-semialdehyde. L-Aspartate 4-semialdehyde + Orthophosphate + NADP+ <=> 4-Phospho-L-aspartate + NADPH + H+ (R02291, EC 1.2.1.11). Catalysed by aspartate-semialdehyde dehydrogenase: VL20_2097.
  Links 2-Oxoglutarate + L-Phenylalanine and L-Glutamate + Phenylpyruvate. L-Phenylalanine + 2-Oxoglutarate <=> Phenylpyruvate + L-Glutamate (R00694, EC 2.6.1.1). Catalysed by aspartate aminotransferase: VL20_3135.
  Links 2-Oxoglutarate + L-Tyrosine and L-Glutamate + 3-(4-Hydroxyphenyl)pyruvate. L-Tyrosine + 2-Oxoglutarate <=> 3-(4-Hydroxyphenyl)pyruvate + L-Glutamate (R00734, EC 2.6.1.1). Catalysed by aspartate aminotransferase: VL20_3135.
  2-Oxoglutarate => Succinyl-CoA. 2-Oxoglutarate + CoA + NAD+ <=> Succinyl-CoA + CO2 + NADH + H+ (R08549, EC 1.2.1.105). Catalysed by dihydrolipoyl dehydrogenase: VL20_5845.
  2-Oxoadipate => Glutaryl-CoA. 2-Oxoadipate + CoA + NAD+ <=> Glutaryl-CoA + CO2 + NADH + H+ (R01933, EC 1.2.1.-). Catalysed by dihydrolipoyl dehydrogenase: VL20_5845.
  3-Methyl-2-oxobutanoic acid => 2-Methylpropanoyl-CoA. 3-Methyl-2-oxobutanoic acid + CoA + NAD+ <=> 2-Methylpropanoyl-CoA + CO2 + NADH + H+ (R01210, EC 1.2.1.25). Catalysed by dihydrolipoyl dehydrogenase: VL20_5845.
  2-Oxobutanoate <=> (S)-2-Aminobutanoate. (S)-2-Aminobutanoate + 2-Oxoglutarate <=> 2-Oxobutanoate + L-Glutamate (R10991, EC 2.6.1.42). Catalysed by branched-chain amino acid aminotransferase: VL20_5615.
  (S)-3-Methyl-2-oxopentanoic acid => (S)-2-Methylbutanoyl-CoA. (S)-3-Methyl-2-oxopentanoic acid + CoA + NAD+ <=> (S)-2-Methylbutanoyl-CoA + CO2 + NADH + H+ (R03171, EC 1.2.1.25). Catalysed by dihydrolipoyl dehydrogenase: VL20_5845.
  Oxaloacetate <=> L-Aspartate. L-Aspartate + 2-Oxoglutarate <=> Oxaloacetate + L-Glutamate (R00355, EC 2.6.1.1). Catalysed by aspartate aminotransferase: VL20_3135.
  alpha-Isopropylmalate => (2R,3S)-3-Isopropylmalate. (2R,3S)-3-Isopropylmalate <=> alpha-Isopropylmalate (R10170, EC 4.2.1.33). Catalysed by 3-isopropylmalate/(R)-2-methylmalate dehydratase large subunit: VL20_1518; 3-isopropylmalate/(R)-2-methylmalate dehydratase small subunit: VL20_4817.
  (2R,3S)-3-Isopropylmalate => 4-Methyl-2-oxopentanoate. (2R,3S)-3-Isopropylmalate + NAD+ <=> 4-Methyl-2-oxopentanoate + CO2 + NADH + H+ (R10052, EC 1.1.1.85). Catalysed by 3-isopropylmalate dehydrogenase: VL20_6118.
  4-Methyl-2-oxopentanoate <=> L-Leucine. L-Leucine + 2-Oxoglutarate <=> 4-Methyl-2-oxopentanoate + L-Glutamate (R01090, EC 2.6.1.42). Catalysed by branched-chain amino acid aminotransferase: VL20_5615.
  4-Methyl-2-oxopentanoate => 3-Methylbutanoyl-CoA. 4-Methyl-2-oxopentanoate + CoA + NAD+ <=> 3-Methylbutanoyl-CoA + CO2 + NADH + H+ (R01651, EC 1.2.1.25). Catalysed by dihydrolipoyl dehydrogenase: VL20_5845.
  2-(2'-Methylthio)ethylmalic acid <=> 3-(2'-Methylthio)ethylmalic acid (R08620, EC 4.2.1.170). Catalysed by 3-isopropylmalate/(R)-2-methylmalate dehydratase large subunit: VL20_1518.
  Links 2-Oxo-5-methylthiopentanoic acid and Homomethionine. 2-Oxo-5-methylthiopentanoic acid + L-Amino acid <=> Homomethionine + 2-Oxo acid (R08622, EC 2.6.1.-). Catalysed by branched-chain amino acid aminotransferase: VL20_5615.
  2-(3'-Methylthio)propylmalic acid <=> 3-(3'-Methylthio)propylmalic acid (R08624, EC 4.2.1.170). Catalysed by 3-isopropylmalate/(R)-2-methylmalate dehydratase large subunit: VL20_1518.
  Links 2-Oxo-6-methylthiohexanoic acid and Dihomomethionine. 2-Oxo-6-methylthiohexanoic acid + L-Amino acid <=> Dihomomethionine + 2-Oxo acid (R08626, EC 2.6.1.-). Catalysed by branched-chain amino acid aminotransferase: VL20_5615.
  2-(4'-Methylthio)butylmalic acid <=> 3-(4'-Methylthio)butylmalic acid (R08628, EC 4.2.1.170). Catalysed by 3-isopropylmalate/(R)-2-methylmalate dehydratase large subunit: VL20_1518.
  2-(5'-Methylthio)pentylmalic acid <=> 3-(5'-Methylthio)pentylmalic acid (R08634, EC 4.2.1.170). Catalysed by 3-isopropylmalate/(R)-2-methylmalate dehydratase large subunit: VL20_1518.
  2-(6'-Methylthio)hexylmalic acid <=> 3-(6'-Methylthio)hexylmalic acid (R08641, EC 4.2.1.170). Catalysed by 3-isopropylmalate/(R)-2-methylmalate dehydratase large subunit: VL20_1518.
  2-(7'-Methylthio)heptylmalic acid <=> 3-(7'-Methylthio)heptylmalic acid (R08645, EC 4.2.1.170). Catalysed by 3-isopropylmalate/(R)-2-methylmalate dehydratase large subunit: VL20_1518.

The pathway described above: 2-Oxocarboxylic acid metabolism - Microcystis panniformis
KEGG pathway mpk01210
Class: Pathway map

Modules complete in this genome:
  Valine/isoleucine biosynthesis, pyruvate => valine / 2-oxobutanoate => isoleucine (M00019)
  Citrate cycle, first carbon oxidation, oxaloacetate => 2-oxoglutarate (M00010)
  Leucine biosynthesis, 2-oxoisovalerate => 2-oxoisocaproate (M00432)
  Pyruvate oxidation, pyruvate => acetyl-CoA (M00307)
